Polyketide sugar unit biosynthesis - Yersinia pseudotuberculosis EP2/+
KEGG pathway ypr00523
Organism: Yersinia pseudotuberculosis EP2/+ (Prokaryotes > Bacteria > Enterobacteria > Yersinia)
The steps and any description are KEGG's general ones. This genome's genes are matched to them by orthology.
Class: Metabolism > Metabolism of terpenoids and polyketides

dTDP-L-Rha biosynthesis, Glc-1P => dTDP-L-Rha (module M00793, partly present):
1) D-Glucose 1-phosphate => dTDP-glucose. dTTP + D-Glucose 1-phosphate <=> Diphosphate + dTDP-glucose (R02328, EC 2.7.7.24). Catalysed by glucose-1-phosphate thymidylyltransferase: rfbA (BZ20_1952).
2) dTDP-glucose => dTDP-4-oxo-6-deoxy-D-glucose. dTDP-glucose <=> dTDP-4-oxo-6-deoxy-D-glucose + H2O (R06513, EC 4.2.1.46). Catalysed by dTDP-glucose 4,6-dehydratase: rfbB (BZ20_1953).
3) dTDP-4-oxo-6-deoxy-D-glucose => dTDP-4-dehydro-beta-L-rhamnose. Reaction R06514. No gene is listed for this step.
4) dTDP-4-dehydro-beta-L-rhamnose => dTDP-L-rhamnose. Reaction R02777. No gene is listed for this step.
